Organism: Odoribacter splanchnicus DSM 20712
Category: Metabolite Pathway / Metabolic
Propagated by homology from SMP0002040

## Summary
Uracil is a pyrimidine nucleobase found in RNA, and can be used as a source of nitrogen for E. coli. There are at least three pathways through which uracil is degraded. This one begins with uracil, which originates from purine degradation. The putative monooxygenase enzyme rutA catalyzes the breakdown of uracil into peroxyaminoacrylate, using FMNH2 as a cofactor. Peroxyaminoacrylate is then broken down into both carbamic acid and 3-aminoacrylate following the addition of a water molecule by the putative isochorismatase family protein rutB. Carbamic acid can then spontaneously, with the addition of a hydrogen ion, split into an ammonium ion and a molecule of carbon dioxide. 3-aminoacrylate, on the other hand, is catalyzed by the UPF0076 protein rutC to form 2-aminoacrylic acid. This compound enters into a reaction catalyzed by protein rutD, which adds a water molecule and hydrogen ion and forms malonic semialdehyde with ammonium being a byproduct. Finally, the putative NADH dehydrogenase/NAD(P)H nitroreductase rutE complex converts malonic semialdehyde into hydroxypropionic acid, which is then used to form other necessary chemicals. The ammonium ions produced will be the important source of nitrogen for the bacteria.

Pathway: Uracil Degradation III (SMP0645518, PW685863)